One subsystem of 2807625.3 (emmamglass/PATHGENN), a genome-scale metabolic model of Staphylococcus sp. SM3655: 4 reactions and 5 genes.
The model file names no subsystems; reactions are grouped by the subsystem or pathway that their identifiers have in BiGG, VMH, KEGG or MetaCyc, so a group may be only a fragment of its pathway.
The model names genes by KEGG entries, such as sau:SA1236. These are probably homologs, not this organism's own genes.

1. Benzoyl phosphate phosphohydrolase, EC 3.6.1.7
   Benzoyl phosphate + H2O -> Phosphate + H+ + Benzoate  (cytosol)
   Genes: sau:SA1236

2. Acylamide aminohydrolase, EC 3.5.1.4
   Benzamide + H2O -> NH3 + Benzoate  (cytosol)
   Genes: vei:Veis_0353 or lagg:B0E33_10030

3. rxn07541, EC 1.7.1.-
   o-Nitrobenzoate + 2 NADPH + 2 H+ <-> o-Hydroxylaminobenzoate + H2O + 2 NADP  (cytosol)
   Genes: ag:BAF56676

4. 4-Nitrophenylphosphatase, EC 3.1.3.1, 3.1.3.2, 3.1.3.41
   4-Nitrophenyl phosphate + H2O <-> PNP + Phosphate  (cytosol)
   Genes: sav:SAV0929

Genes: sau:SA1236, vei:Veis_0353, lagg:B0E33_10030, ag:BAF56676, sav:SAV0929

Subsystem: Aminobenzoate degradation